One subsystem of Eggerthella lenta DSM 11767 (maitevs/proyecto_redes), a genome-scale metabolic model of Eggerthella lenta: 72 reactions and 28 genes.
The model file names no subsystems; reactions are grouped by the subsystem or pathway that their identifiers have in BiGG, VMH, KEGG or MetaCyc, so a group may be only a fragment of its pathway.

- ATP-energy + CoA + Tetradecanoate (n-C14:0) -> AMP + Diphosphate + Tetradecanoyl-CoA (n-C14:0CoA) in the cytosol. Fatty-Acid- Coenzyme A Ligase (Tetradecanoate), encoded by Eggerthella_lenta_DSM11767_CDS_2416_CDS or Eggerthella_lenta_DSM11767_CDS_2416 or Eggerthella_lenta_DSM11767_CDS_2415 or Eggerthella_lenta_DSM11767_CDS_366 or Eggerthella_lenta_DSM11767_CDS_1759_CDS or Eggerthella_lenta_DSM11767_CDS_366_CDS or Eggerthella_lenta_DSM11767_CDS_1458 or Eggerthella_lenta_DSM11767_CDS_1759 or Eggerthella_lenta_DSM11767_CDS_1458_CDS or Eggerthella_lenta_DSM11767_CDS_2415_CDS.
- ATP-energy + CoA + Hexadecanoate (n-C16:0) -> AMP + Palmityl-CoA + Diphosphate in the cytosol. C160 Fatty Acid Activation, encoded by Eggerthella_lenta_DSM11767_CDS_1759_CDS or Eggerthella_lenta_DSM11767_CDS_366_CDS or Eggerthella_lenta_DSM11767_CDS_366 or Eggerthella_lenta_DSM11767_CDS_2415 or Eggerthella_lenta_DSM11767_CDS_2416 or Eggerthella_lenta_DSM11767_CDS_2416_CDS or Eggerthella_lenta_DSM11767_CDS_2415_CDS or Eggerthella_lenta_DSM11767_CDS_1458_CDS or Eggerthella_lenta_DSM11767_CDS_1759 or Eggerthella_lenta_DSM11767_CDS_1458.
- ATP-energy + CoA + Octadecanoate (n-C18:0) -> AMP + Diphosphate + Stearoyl-CoA (n-C18:0CoA) in the cytosol. C180 Fatty Acid Activation, encoded by Eggerthella_lenta_DSM11767_CDS_1759 or Eggerthella_lenta_DSM11767_CDS_1458 or Eggerthella_lenta_DSM11767_CDS_2415_CDS or Eggerthella_lenta_DSM11767_CDS_1458_CDS or Eggerthella_lenta_DSM11767_CDS_2416 or Eggerthella_lenta_DSM11767_CDS_2415 or Eggerthella_lenta_DSM11767_CDS_2416_CDS or Eggerthella_lenta_DSM11767_CDS_366 or Eggerthella_lenta_DSM11767_CDS_1759_CDS or Eggerthella_lenta_DSM11767_CDS_366_CDS.
- ATP-energy + CoA + Octadecenoate (N-C18:1) -> AMP + Octadecenoyl-CoA (n-C18:1CoA) + Diphosphate in the cytosol. C181 Fatty Acid Activation, encoded by Eggerthella_lenta_DSM11767_CDS_1759 or Eggerthella_lenta_DSM11767_CDS_1458 or Eggerthella_lenta_DSM11767_CDS_2415_CDS or Eggerthella_lenta_DSM11767_CDS_1458_CDS or Eggerthella_lenta_DSM11767_CDS_2416 or Eggerthella_lenta_DSM11767_CDS_2415 or Eggerthella_lenta_DSM11767_CDS_2416_CDS or Eggerthella_lenta_DSM11767_CDS_366 or Eggerthella_lenta_DSM11767_CDS_366_CDS or Eggerthella_lenta_DSM11767_CDS_1759_CDS.
- (R)-3-hydroxybutanoyl-CoA(4-) <-> Crotonoyl-CoA(4-) + H2O in the cytosol. 3-hydroxyacyl-CoA ((R)-3-hydroxybutanoyl-CoA), encoded by Eggerthella_lenta_DSM11767_CDS_365_CDS or Eggerthella_lenta_DSM11767_CDS_365.
- 10-methyl-undecanoyl-ACP + H+ + Malonyl-[acyl-carrier protein] -> 12-methyl-3-oxo-tridecanoyl-ACP + Acyl carrier protein + CO2 in the cytosol. 10-methyl-undecanoyl-ACPmalonyl-[acyl-carrier-protein] C-acyltransferase (decarboxylating), encoded by (Eggerthella_lenta_DSM11767_CDS_1750 or Eggerthella_lenta_DSM11767_CDS_1750_CDS) and (Eggerthella_lenta_DSM11767_CDS_1134 or Eggerthella_lenta_DSM11767_CDS_1134_CDS).
- 12-methyl-3-oxo-tridecanoyl-ACP + H+ + NADPH <-> 12-methyl-3-hydroxy-tridecanoyl-ACP + NADP+ in the cytosol. 12-methyl-3-oxo-tridecanoyl-ACPNADP+ oxidoreductase, encoded by Eggerthella_lenta_DSM11767_CDS_2613 or Eggerthella_lenta_DSM11767_CDS_1133_CDS or Eggerthella_lenta_DSM11767_CDS_2288 or Eggerthella_lenta_DSM11767_CDS_1133 or Eggerthella_lenta_DSM11767_CDS_2288_CDS or Eggerthella_lenta_DSM11767_CDS_2613_CDS.
- 12-methyl-tridecanoyl-ACP + H+ + Malonyl-[acyl-carrier protein] -> 14-methyl-3-oxo-pentadecanoyl-ACP + Acyl carrier protein + CO2 in the cytosol. 12-methyl-tridecanoyl-ACPmalonyl-[acyl-carrier-protein] C-acyltransferase (decarboxylating), encoded by (Eggerthella_lenta_DSM11767_CDS_1750 or Eggerthella_lenta_DSM11767_CDS_1750_CDS) and (Eggerthella_lenta_DSM11767_CDS_1134 or Eggerthella_lenta_DSM11767_CDS_1134_CDS).
- 14-methyl-3-oxo-pentadecanoyl-ACP + H+ + NADPH <-> 14-methyl-3-hydroxy-pentadecanoyl-ACP + NADP+ in the cytosol. 14-methyl-3-oxo-pentadecanoyl-ACPNADP+ oxidoreductase, encoded by Eggerthella_lenta_DSM11767_CDS_1133_CDS or Eggerthella_lenta_DSM11767_CDS_2613 or Eggerthella_lenta_DSM11767_CDS_2288_CDS or Eggerthella_lenta_DSM11767_CDS_2613_CDS or Eggerthella_lenta_DSM11767_CDS_2288 or Eggerthella_lenta_DSM11767_CDS_1133.
- 2-methylpropionyl-ACP,isobutyryl-ACP + H+ + Malonyl-[acyl-carrier protein] -> 4-methyl-3-oxo-pentanoyl-ACP + Acyl carrier protein + CO2 in the cytosol. 2-methylpropionyl-ACPmalonyl-[acyl-carrier-protein] C-acyltransferase (decarboxylating), encoded by (Eggerthella_lenta_DSM11767_CDS_1750_CDS or Eggerthella_lenta_DSM11767_CDS_1750) and (Eggerthella_lenta_DSM11767_CDS_1134 or Eggerthella_lenta_DSM11767_CDS_1134_CDS).
- 4-methyl-3-oxo-pentanoyl-ACP + H+ + NADPH <-> 4-methyl-3-hydroxy-pentanoyl-ACP + NADP+ in the cytosol. 4-methyl-3-oxo-pentanoyl-ACPNADP+ oxidoreductase, encoded by Eggerthella_lenta_DSM11767_CDS_1133_CDS or Eggerthella_lenta_DSM11767_CDS_2613 or Eggerthella_lenta_DSM11767_CDS_2613_CDS or Eggerthella_lenta_DSM11767_CDS_2288_CDS or Eggerthella_lenta_DSM11767_CDS_1133 or Eggerthella_lenta_DSM11767_CDS_2288.
- 3-methylbutanoyl-ACP,isovaleryl-ACP + H+ + Malonyl-[acyl-carrier protein] -> 5-methyl-3-oxo-hexanoyl-ACP + Acyl carrier protein + CO2 in the cytosol. 3-methylbutanoyl-ACPmalonyl-[acyl-carrier-protein] C-acyltransferase (decarboxylating), encoded by (Eggerthella_lenta_DSM11767_CDS_1134_CDS or Eggerthella_lenta_DSM11767_CDS_1134) and (Eggerthella_lenta_DSM11767_CDS_1750 or Eggerthella_lenta_DSM11767_CDS_1750_CDS).
- 5-methyl-3-oxo-hexanoyl-ACP + H+ + NADPH <-> 5-methyl-3-hydroxy-hexanoyl-ACP + NADP+ in the cytosol. 5-methyl-3-oxo-hexanoyl-ACPNADP+ oxidoreductase, encoded by Eggerthella_lenta_DSM11767_CDS_1133_CDS or Eggerthella_lenta_DSM11767_CDS_2613 or Eggerthella_lenta_DSM11767_CDS_2613_CDS or Eggerthella_lenta_DSM11767_CDS_2288_CDS or Eggerthella_lenta_DSM11767_CDS_2288 or Eggerthella_lenta_DSM11767_CDS_1133.
- 5-methyl-3-hydroxy-hexanoyl-ACP -> 5-methyl-trans-hex-2-enoyl-ACP + H2O in the cytosol. 5-methyl-3-hydroxy-hexanoyl-ACP hydro-lyase, no gene assigned.
- 5-methyl-trans-hex-2-enoyl-ACP + H+ + NADH -> 5-methyl-hexanoyl-ACP + NAD+ in the cytosol. 5-methyl-trans-hex-2-enoyl-ACPNAD+ oxidoreductase (A-specific), no gene assigned.
- 5-methyl-hexanoyl-ACP + H+ + Malonyl-[acyl-carrier protein] -> 7-methyl-3-oxo-octanoyl-ACP + Acyl carrier protein + CO2 in the cytosol. 5-methyl-hexanoyl-ACPmalonyl-[acyl-carrier-protein] C-acyltransferase (decarboxylating), encoded by (Eggerthella_lenta_DSM11767_CDS_1750_CDS or Eggerthella_lenta_DSM11767_CDS_1750) and (Eggerthella_lenta_DSM11767_CDS_1134 or Eggerthella_lenta_DSM11767_CDS_1134_CDS).
- 7-methyl-3-oxo-octanoyl-ACP + H+ + NADPH <-> 7-methyl-3-hydroxy-octanoyl-ACP + NADP+ in the cytosol. 7-methyl-3-oxo-octanoyl-ACPNADP+ oxidoreductase, encoded by Eggerthella_lenta_DSM11767_CDS_2288_CDS or Eggerthella_lenta_DSM11767_CDS_2613_CDS or Eggerthella_lenta_DSM11767_CDS_1133 or Eggerthella_lenta_DSM11767_CDS_2288 or Eggerthella_lenta_DSM11767_CDS_1133_CDS or Eggerthella_lenta_DSM11767_CDS_2613.
- 7-methyl-3-hydroxy-octanoyl-ACP -> 7-methyl-trans-oct-2-enoyl-ACP + H2O in the cytosol. 7-methyl-3-hydroxy-octanoyl-ACP hydro-lyase, no gene assigned.
- 7-methyl-trans-oct-2-enoyl-ACP + H+ + NADH -> 7-methyl-octanoyl-ACP + NAD+ in the cytosol. 7-methyl-trans-oct-2-enoyl-ACPNAD+ oxidoreductase (A-specific), no gene assigned.
- 7-methyl-octanoyl-ACP + H+ + Malonyl-[acyl-carrier protein] -> 9-methyl-3-oxo-decanoyl-ACP + Acyl carrier protein + CO2 in the cytosol. 7-methyl-octanoyl-ACPmalonyl-[acyl-carrier-protein] C-acyltransferase (decarboxylating), encoded by (Eggerthella_lenta_DSM11767_CDS_1750_CDS or Eggerthella_lenta_DSM11767_CDS_1750) and (Eggerthella_lenta_DSM11767_CDS_1134 or Eggerthella_lenta_DSM11767_CDS_1134_CDS).
- 9-methyl-3-oxo-decanoyl-ACP + H+ + NADPH <-> 9-methyl-3-hydroxy-decanoyl-ACP + NADP+ in the cytosol. 9-methyl-3-oxo-decanoyl-ACPNADP+ oxidoreductase, encoded by Eggerthella_lenta_DSM11767_CDS_1133_CDS or Eggerthella_lenta_DSM11767_CDS_2613 or Eggerthella_lenta_DSM11767_CDS_2288_CDS or Eggerthella_lenta_DSM11767_CDS_2613_CDS or Eggerthella_lenta_DSM11767_CDS_2288 or Eggerthella_lenta_DSM11767_CDS_1133.
- 9-methyl-3-hydroxy-decanoyl-ACP -> 9-methyl-trans-dec-2-enoyl-ACP + H2O in the cytosol. 9-methyl-3-hydroxy-decanoyl-ACP hydro-lyase, no gene assigned.
- 9-methyl-trans-dec-2-enoyl-ACP + H+ + NADH -> 9-methyl-decanoyl-ACP + NAD+ in the cytosol. 9-methyl-trans-dec-2-enoyl-ACPNAD+ oxidoreductase (A-specific), no gene assigned.
- 9-methyl-decanoyl-ACP + H+ + Malonyl-[acyl-carrier protein] -> 11-methyl-3-oxo-dodecanoyl-ACP + Acyl carrier protein + CO2 in the cytosol. 9-methyl-decanoyl-ACPmalonyl-[acyl-carrier-protein] C-acyltransferase (decarboxylating), encoded by (Eggerthella_lenta_DSM11767_CDS_1134 or Eggerthella_lenta_DSM11767_CDS_1134_CDS) and (Eggerthella_lenta_DSM11767_CDS_1750 or Eggerthella_lenta_DSM11767_CDS_1750_CDS).
- 11-methyl-3-oxo-dodecanoyl-ACP + H+ + NADPH <-> 11-methyl-3-hydroxy-dodecanoyl-ACP + NADP+ in the cytosol. 11-methyl-3-oxo-dodecanoyl-ACPNADP+ oxidoreductase, encoded by Eggerthella_lenta_DSM11767_CDS_2288_CDS or Eggerthella_lenta_DSM11767_CDS_2613_CDS or Eggerthella_lenta_DSM11767_CDS_1133 or Eggerthella_lenta_DSM11767_CDS_2288 or Eggerthella_lenta_DSM11767_CDS_1133_CDS or Eggerthella_lenta_DSM11767_CDS_2613.
- 11-methyl-3-hydroxy-dodecanoyl-ACP -> 11-methyl-trans-dodec-2-enoyl-ACP + H2O in the cytosol. 11-methyl-3-hydroxy-dodecanoyl-ACP hydro-lyase, no gene assigned.
- 11-methyl-trans-dodec-2-enoyl-ACP + H+ + NADH -> 11-methyl-dodecanoyl-ACP + NAD+ in the cytosol. 11-methyl-trans-dodec-2-enoyl-ACPNAD+ oxidoreductase (A-specific), no gene assigned.
- 11-methyl-dodecanoyl-ACP + H+ + Malonyl-[acyl-carrier protein] -> 13-methyl-3-oxo-tetra-decanoyl-ACP + Acyl carrier protein + CO2 in the cytosol. 11-methyl-dodecanoyl-ACPmalonyl-[acyl-carrier-protein] C-acyltransferase (decarboxylating), encoded by (Eggerthella_lenta_DSM11767_CDS_1134 or Eggerthella_lenta_DSM11767_CDS_1134_CDS) and (Eggerthella_lenta_DSM11767_CDS_1750_CDS or Eggerthella_lenta_DSM11767_CDS_1750).
- 13-methyl-3-oxo-tetra-decanoyl-ACP + H+ + NADPH <-> 13-methyl-3-hydroxy-tetra-decanoyl-ACP + NADP+ in the cytosol. 13-methyl-3-oxo-tetra-decanoyl-ACPNADP+ oxidoreductase, encoded by Eggerthella_lenta_DSM11767_CDS_1133_CDS or Eggerthella_lenta_DSM11767_CDS_2613 or Eggerthella_lenta_DSM11767_CDS_2613_CDS or Eggerthella_lenta_DSM11767_CDS_2288_CDS or Eggerthella_lenta_DSM11767_CDS_1133 or Eggerthella_lenta_DSM11767_CDS_2288.
- 13-methyl-3-hydroxy-tetra-decanoyl-ACP -> 13-methyl-trans-tetra-dec-2-enoyl-ACP + H2O in the cytosol. 13-methyl-3-hydroxy-tetra-decanoyl-ACP hydro-lyase, no gene assigned.
- 13-methyl-trans-tetra-dec-2-enoyl-ACP + H+ + NADH -> 13-methyl-tetra-decanoyl-ACP + NAD+ in the cytosol. 13-methyl-trans-tetra-dec-2-enoyl-ACPNAD+ oxidoreductase (A-specific), no gene assigned.
- 13-methyl-tetra-decanoyl-ACP + H+ + Malonyl-[acyl-carrier protein] -> 15-methyl-3-oxo-hexa-decanoyl-ACP + Acyl carrier protein + CO2 in the cytosol. 13-methyl-tetra-decanoyl-ACPmalonyl-[acyl-carrier-protein] C-acyltransferase (decarboxylating), encoded by (Eggerthella_lenta_DSM11767_CDS_1134 or Eggerthella_lenta_DSM11767_CDS_1134_CDS) and (Eggerthella_lenta_DSM11767_CDS_1750_CDS or Eggerthella_lenta_DSM11767_CDS_1750).
- 15-methyl-3-oxo-hexa-decanoyl-ACP + H+ + NADPH <-> 15-methyl-3-hydroxy-hexa-decanoyl-ACP + NADP+ in the cytosol. 15-methyl-3-oxo-hexa-decanoyl-ACPNADP+ oxidoreductase, encoded by Eggerthella_lenta_DSM11767_CDS_2613 or Eggerthella_lenta_DSM11767_CDS_1133_CDS or Eggerthella_lenta_DSM11767_CDS_1133 or Eggerthella_lenta_DSM11767_CDS_2288 or Eggerthella_lenta_DSM11767_CDS_2288_CDS or Eggerthella_lenta_DSM11767_CDS_2613_CDS.
- 15-methyl-3-hydroxy-hexa-decanoyl-ACP -> 15-methyl-trans-hexa-dec-2-enoyl-ACP + H2O in the cytosol. 15-methyl-3-hydroxy-hexa-decanoyl-ACP hydro-lyase, no gene assigned.
- 15-methyl-trans-hexa-dec-2-enoyl-ACP + H+ + NADH -> 15-methyl-hexa-decanoyl-ACP + NAD+ in the cytosol. 15-methyl-trans-hexa-dec-2-enoyl-ACPNAD+ oxidoreductase (A-specific), no gene assigned.
- 2-methylbutanoyl-ACP,2-methylbutyryl-ACP + H+ + Malonyl-[acyl-carrier protein] -> 4-methyl-3-oxo-hexanoyl-ACP + Acyl carrier protein + CO2 in the cytosol. 4-methyl-3-oxo-hexanoyl-ACPmalonyl-[acyl-carrier-protein] C-acyltransferase (decarboxylating), encoded by (Eggerthella_lenta_DSM11767_CDS_1134_CDS or Eggerthella_lenta_DSM11767_CDS_1134) and (Eggerthella_lenta_DSM11767_CDS_1750_CDS or Eggerthella_lenta_DSM11767_CDS_1750).
- 4-methyl-3-oxo-hexanoyl-ACP + H+ + NADPH <-> 4-methyl-3-hydroxy-hexanoyl-ACP + NADP+ in the cytosol. 4-methyl-3-oxo-hexanoyl-ACPNADP+ oxidoreductase, encoded by Eggerthella_lenta_DSM11767_CDS_1133_CDS or Eggerthella_lenta_DSM11767_CDS_2613 or Eggerthella_lenta_DSM11767_CDS_2613_CDS or Eggerthella_lenta_DSM11767_CDS_2288_CDS or Eggerthella_lenta_DSM11767_CDS_1133 or Eggerthella_lenta_DSM11767_CDS_2288.
- 4-methyl-3-hydroxy-hexanoyl-ACP -> 4-methyl-trans-hex-2-enoyl-ACP + H2O in the cytosol. 4-methyl-3-hydroxy-hexanoyl-ACP hydro-lyase, no gene assigned.
- 4-methyl-trans-hex-2-enoyl-ACP + H+ + NADH -> 4-methyl-hexanoyl-ACP + NAD+ in the cytosol. 4-methyl-trans-hex-2-enoyl-ACPNAD+ oxidoreductase (A-specific), no gene assigned.
- 4-methyl-hexanoyl-ACP + H+ + Malonyl-[acyl-carrier protein] -> 6-methyl-3-oxo-octanoyl-ACP + Acyl carrier protein + CO2 in the cytosol. 4-methyl-hexanoyl-ACPmalonyl-[acyl-carrier-protein] C-acyltransferase (decarboxylating), encoded by (Eggerthella_lenta_DSM11767_CDS_1134_CDS or Eggerthella_lenta_DSM11767_CDS_1134) and (Eggerthella_lenta_DSM11767_CDS_1750 or Eggerthella_lenta_DSM11767_CDS_1750_CDS).
- 6-methyl-3-oxo-octanoyl-ACP + H+ + NADPH <-> 6-methyl-3-hydroxy-octanoyl-ACP + NADP+ in the cytosol. 6-methyl-3-oxo-octanoyl-ACPNADP+ oxidoreductase, encoded by Eggerthella_lenta_DSM11767_CDS_2613 or Eggerthella_lenta_DSM11767_CDS_1133_CDS or Eggerthella_lenta_DSM11767_CDS_1133 or Eggerthella_lenta_DSM11767_CDS_2288 or Eggerthella_lenta_DSM11767_CDS_2613_CDS or Eggerthella_lenta_DSM11767_CDS_2288_CDS.
- 6-methyl-3-hydroxy-octanoyl-ACP -> 6-methyl-trans-oct-2-enoyl-ACP + H2O in the cytosol. 6-methyl-3-hydroxy-octanoyl-ACP hydro-lyase, no gene assigned.
- 6-methyl-trans-oct-2-enoyl-ACP + H+ + NADH -> 6-methyl-octanoyl-ACP + NAD+ in the cytosol. 6-methyl-trans-oct-2-enoyl-ACPNAD+ oxidoreductase (A-specific), no gene assigned.
- 6-methyl-octanoyl-ACP + H+ + Malonyl-[acyl-carrier protein] -> 8-methyl-3-oxo-decanoyl-ACP + Acyl carrier protein + CO2 in the cytosol. 6-methyl-octanoyl-ACPmalonyl-[acyl-carrier-protein] C-acyltransferase (decarboxylating), encoded by (Eggerthella_lenta_DSM11767_CDS_1134_CDS or Eggerthella_lenta_DSM11767_CDS_1134) and (Eggerthella_lenta_DSM11767_CDS_1750_CDS or Eggerthella_lenta_DSM11767_CDS_1750).
- 8-methyl-3-oxo-decanoyl-ACP + H+ + NADPH <-> 8-methyl-3-hydroxy-decanoyl-ACP + NADP+ in the cytosol. 8-methyl-3-oxo-decanoyl-ACPNADP+ oxidoreductase, encoded by Eggerthella_lenta_DSM11767_CDS_2613 or Eggerthella_lenta_DSM11767_CDS_1133_CDS or Eggerthella_lenta_DSM11767_CDS_2288 or Eggerthella_lenta_DSM11767_CDS_1133 or Eggerthella_lenta_DSM11767_CDS_2288_CDS or Eggerthella_lenta_DSM11767_CDS_2613_CDS.
- 8-methyl-3-hydroxy-decanoyl-ACP -> 8-methyl-trans-dec-2-enoyl-ACP + H2O in the cytosol. 8-methyl-3-hydroxy-decanoyl-ACP hydro-lyase, no gene assigned.
- 8-methyl-trans-dec-2-enoyl-ACP + H+ + NADH -> 8-methyl-decanoyl-ACP + NAD+ in the cytosol. 8-methyl-trans-dec-2-enoyl-ACPNAD+ oxidoreductase (A-specific), no gene assigned.
- 8-methyl-decanoyl-ACP + H+ + Malonyl-[acyl-carrier protein] -> 10-methyl-3-oxo-dodecanoyl-ACP + Acyl carrier protein + CO2 in the cytosol. 8-methyl-decanoyl-ACPmalonyl-[acyl-carrier-protein] C-acyltransferase (decarboxylating), encoded by (Eggerthella_lenta_DSM11767_CDS_1134_CDS or Eggerthella_lenta_DSM11767_CDS_1134) and (Eggerthella_lenta_DSM11767_CDS_1750 or Eggerthella_lenta_DSM11767_CDS_1750_CDS).
- 10-methyl-3-oxo-dodecanoyl-ACP + H+ + NADPH <-> 10-methyl-3-hydroxy-dodecanoyl-ACP + NADP+ in the cytosol. 10-methyl-3-oxo-dodecanoyl-ACPNADP+ oxidoreductase, encoded by Eggerthella_lenta_DSM11767_CDS_2288 or Eggerthella_lenta_DSM11767_CDS_1133 or Eggerthella_lenta_DSM11767_CDS_2288_CDS or Eggerthella_lenta_DSM11767_CDS_2613_CDS or Eggerthella_lenta_DSM11767_CDS_2613 or Eggerthella_lenta_DSM11767_CDS_1133_CDS.
- 10-methyl-3-hydroxy-dodecanoyl-ACP -> 10-methyl-trans-dodec-2-enoyl-ACP + H2O in the cytosol. 10-methyl-3-hydroxy-dodecanoyl-ACP hydro-lyase, no gene assigned.
- 10-methyl-trans-dodec-2-enoyl-ACP + H+ + NADH -> 10-methyl-dodecanoyl-ACP + NAD+ in the cytosol. 10-methyl-trans-dodec-2-enoyl-ACPNAD+ oxidoreductase (A-specific), no gene assigned.
- 10-methyl-dodecanoyl-ACP + H+ + Malonyl-[acyl-carrier protein] -> 12-methyl-3-oxo-tetra-decanoyl-ACP + Acyl carrier protein + CO2 in the cytosol. 10-methyl-dodecanoyl-ACPmalonyl-[acyl-carrier-protein] C-acyltransferase (decarboxylating), encoded by (Eggerthella_lenta_DSM11767_CDS_1134_CDS or Eggerthella_lenta_DSM11767_CDS_1134) and (Eggerthella_lenta_DSM11767_CDS_1750 or Eggerthella_lenta_DSM11767_CDS_1750_CDS).
- 12-methyl-3-oxo-tetra-decanoyl-ACP + H+ + NADPH <-> 12-methyl-3-hydroxy-tetra-decanoyl-ACP + NADP+ in the cytosol. 12-methyl-3-oxo-tetra-decanoyl-ACPNADP+ oxidoreductase, encoded by Eggerthella_lenta_DSM11767_CDS_2288 or Eggerthella_lenta_DSM11767_CDS_1133 or Eggerthella_lenta_DSM11767_CDS_2613_CDS or Eggerthella_lenta_DSM11767_CDS_2288_CDS or Eggerthella_lenta_DSM11767_CDS_2613 or Eggerthella_lenta_DSM11767_CDS_1133_CDS.
- 12-methyl-3-hydroxy-tetra-decanoyl-ACP -> 12-methyl-trans-tetra-dec-2-enoyl-ACP + H2O in the cytosol. 12-methyl-3-hydroxy-tetra-decanoyl-ACP hydro-lyase, no gene assigned.
- 12-methyl-trans-tetra-dec-2-enoyl-ACP + H+ + NADH -> 12-methyl-tetra-decanoyl-ACP + NAD+ in the cytosol. 12-methyl-trans-tetra-dec-2-enoyl-ACPNAD+ oxidoreductase (A-specific), no gene assigned.
- 12-methyl-tetra-decanoyl-ACP + H+ + Malonyl-[acyl-carrier protein] -> 14-methyl-3-oxo-hexa-decanoyl-ACP + Acyl carrier protein + CO2 in the cytosol. 12-methyl-tetra-decanoyl-ACPmalonyl-[acyl-carrier-protein] C-acyltransferase (decarboxylating), encoded by (Eggerthella_lenta_DSM11767_CDS_1750 or Eggerthella_lenta_DSM11767_CDS_1750_CDS) and (Eggerthella_lenta_DSM11767_CDS_1134 or Eggerthella_lenta_DSM11767_CDS_1134_CDS).
- 14-methyl-3-oxo-hexa-decanoyl-ACP + H+ + NADPH <-> 14-methyl-3-hydroxy-hexa-decanoyl-ACP + NADP+ in the cytosol. 14-methyl-3-oxo-hexa-decanoyl-ACPNADP+ oxidoreductase, encoded by Eggerthella_lenta_DSM11767_CDS_1133_CDS or Eggerthella_lenta_DSM11767_CDS_2613 or Eggerthella_lenta_DSM11767_CDS_2288_CDS or Eggerthella_lenta_DSM11767_CDS_2613_CDS or Eggerthella_lenta_DSM11767_CDS_1133 or Eggerthella_lenta_DSM11767_CDS_2288.
- 14-methyl-3-hydroxy-hexa-decanoyl-ACP -> 14-methyl-trans-hexa-dec-2-enoyl-ACP + H2O in the cytosol. 14-methyl-3-hydroxy-hexa-decanoyl-ACP hydro-lyase, no gene assigned.
- 14-methyl-trans-hexa-dec-2-enoyl-ACP + H+ + NADH -> 14-methyl-hexa-decanoyl-ACP + NAD+ in the cytosol. 14-methyl-trans-hexa-dec-2-enoyl-ACPNAD+ oxidoreductase (A-specific), no gene assigned.
- 4-methyl-pentanoyl-ACP + H+ + Malonyl-[acyl-carrier protein] -> 6-methyl-3-oxo-heptanoyl-ACP + Acyl carrier protein + CO2 in the cytosol. 4-methyl-pentanoyl-ACPmalonyl-[acyl-carrier-protein] C-acyltransferase (decarboxylating), encoded by (Eggerthella_lenta_DSM11767_CDS_1134 or Eggerthella_lenta_DSM11767_CDS_1134_CDS) and (Eggerthella_lenta_DSM11767_CDS_1750 or Eggerthella_lenta_DSM11767_CDS_1750_CDS).
- 6-methyl-3-oxo-heptanoyl-ACP + H+ + NADPH <-> 6-methyl-3-hydroxy-heptanoyl-ACP + NADP+ in the cytosol. 6-methyl-3-oxo-heptanoyl-ACPNADP+ oxidoreductase, encoded by Eggerthella_lenta_DSM11767_CDS_1133_CDS or Eggerthella_lenta_DSM11767_CDS_2613 or Eggerthella_lenta_DSM11767_CDS_2613_CDS or Eggerthella_lenta_DSM11767_CDS_2288_CDS or Eggerthella_lenta_DSM11767_CDS_2288 or Eggerthella_lenta_DSM11767_CDS_1133.
- 6-methyl-heptanoyl-ACP + H+ + Malonyl-[acyl-carrier protein] -> 8-methyl-3-oxo-nonanoyl-ACP + Acyl carrier protein + CO2 in the cytosol. 6-methyl-heptanoyl-ACPmalonyl-[acyl-carrier-protein] C-acyltransferase (decarboxylating), encoded by (Eggerthella_lenta_DSM11767_CDS_1750_CDS or Eggerthella_lenta_DSM11767_CDS_1750) and (Eggerthella_lenta_DSM11767_CDS_1134 or Eggerthella_lenta_DSM11767_CDS_1134_CDS).
- 8-methyl-3-oxo-nonanoyl-ACP + H+ + NADPH <-> 8-methyl-3-hydroxy-nonanoyl-ACP + NADP+ in the cytosol. 8-methyl-3-oxo-nonanoyl-ACPNADP+ oxidoreductase, encoded by Eggerthella_lenta_DSM11767_CDS_2613 or Eggerthella_lenta_DSM11767_CDS_1133_CDS or Eggerthella_lenta_DSM11767_CDS_1133 or Eggerthella_lenta_DSM11767_CDS_2288 or Eggerthella_lenta_DSM11767_CDS_2613_CDS or Eggerthella_lenta_DSM11767_CDS_2288_CDS.
- 8-methyl-nonanoyl-ACP + H+ + Malonyl-[acyl-carrier protein] -> 10-methyl-3-oxo-undecanoyl-ACP + Acyl carrier protein + CO2 in the cytosol. 8-methyl-nonanoyl-ACPmalonyl-[acyl-carrier-protein] C-acyltransferase (decarboxylating), encoded by (Eggerthella_lenta_DSM11767_CDS_1134 or Eggerthella_lenta_DSM11767_CDS_1134_CDS) and (Eggerthella_lenta_DSM11767_CDS_1750 or Eggerthella_lenta_DSM11767_CDS_1750_CDS).
- 10-methyl-3-oxo-undecanoyl-ACP + H+ + NADPH <-> 10-methyl-3-hydroxy-undecanoyl-ACP + NADP+ in the cytosol. 10-methyl-3-oxo-undecanoyl-ACPNADP+ oxidoreductase, encoded by Eggerthella_lenta_DSM11767_CDS_1133_CDS or Eggerthella_lenta_DSM11767_CDS_2613 or Eggerthella_lenta_DSM11767_CDS_2613_CDS or Eggerthella_lenta_DSM11767_CDS_2288_CDS or Eggerthella_lenta_DSM11767_CDS_2288 or Eggerthella_lenta_DSM11767_CDS_1133.
- 2-methylcrotonoyl-CoA(4-) + H2O <-> (2S,3S)-3-hydroxy-2-methylbutanoyl-CoA(4-) in the cytosol. 2-Methylprop-2-enoyl-CoA (2-Methylbut-2-enoyl-CoA), encoded by Eggerthella_lenta_DSM11767_CDS_2447_CDS or Eggerthella_lenta_DSM11767_CDS_2417 or Eggerthella_lenta_DSM11767_CDS_2447 or Eggerthella_lenta_DSM11767_CDS_2417_CDS or Eggerthella_lenta_DSM11767_CDS_1758 or Eggerthella_lenta_DSM11767_CDS_1758_CDS.
- ATP-energy + CoA + Fatty acid (Anteiso-C15:0) <-> Fa4coa,Anteiso-C15:0 CoA Anteisopentadecanoyl-CoA + AMP + Diphosphate in the cytosol. Fatty-acid--CoA ligase (ANTEISO15), encoded by Eggerthella_lenta_DSM11767_CDS_1458_CDS or Eggerthella_lenta_DSM11767_CDS_2415_CDS or Eggerthella_lenta_DSM11767_CDS_1458 or Eggerthella_lenta_DSM11767_CDS_1759 or Eggerthella_lenta_DSM11767_CDS_366 or Eggerthella_lenta_DSM11767_CDS_366_CDS or Eggerthella_lenta_DSM11767_CDS_1759_CDS or Eggerthella_lenta_DSM11767_CDS_2416_CDS or Eggerthella_lenta_DSM11767_CDS_2416 or Eggerthella_lenta_DSM11767_CDS_2415.
- ATP-energy + CoA + Fatty acid (Anteiso-C17:0) <-> Fa12coa,Anteiso-C17:0 CoA Anteisoheptadecanoyl-CoA + AMP + Diphosphate in the cytosol. Fatty-acid--CoA ligase (ANTEISO17), encoded by Eggerthella_lenta_DSM11767_CDS_2416 or Eggerthella_lenta_DSM11767_CDS_2415 or Eggerthella_lenta_DSM11767_CDS_2416_CDS or Eggerthella_lenta_DSM11767_CDS_366 or Eggerthella_lenta_DSM11767_CDS_366_CDS or Eggerthella_lenta_DSM11767_CDS_1759_CDS or Eggerthella_lenta_DSM11767_CDS_1759 or Eggerthella_lenta_DSM11767_CDS_1458 or Eggerthella_lenta_DSM11767_CDS_2415_CDS or Eggerthella_lenta_DSM11767_CDS_1458_CDS.
- ATP-energy + CoA + Fatty acid (Iso-C14:0) <-> AMP + Fa1coa,Iso-C14:0 CoA Isotetradecanoyl-CoA + Diphosphate in the cytosol. Fatty-acid--CoA ligase (ISO14), encoded by Eggerthella_lenta_DSM11767_CDS_1759 or Eggerthella_lenta_DSM11767_CDS_1458 or Eggerthella_lenta_DSM11767_CDS_2415_CDS or Eggerthella_lenta_DSM11767_CDS_1458_CDS or Eggerthella_lenta_DSM11767_CDS_2415 or Eggerthella_lenta_DSM11767_CDS_2416 or Eggerthella_lenta_DSM11767_CDS_2416_CDS or Eggerthella_lenta_DSM11767_CDS_366_CDS or Eggerthella_lenta_DSM11767_CDS_1759_CDS or Eggerthella_lenta_DSM11767_CDS_366.
- ATP-energy + CoA + Fatty acid (Iso-C15:0) <-> AMP + Fa3coa,Iso-C15:0 CoA Isopentadecanoyl-CoA + Diphosphate in the cytosol. Fatty-acid--CoA ligase (ISO15), encoded by Eggerthella_lenta_DSM11767_CDS_1458 or Eggerthella_lenta_DSM11767_CDS_1759 or Eggerthella_lenta_DSM11767_CDS_1458_CDS or Eggerthella_lenta_DSM11767_CDS_2415_CDS or Eggerthella_lenta_DSM11767_CDS_2416_CDS or Eggerthella_lenta_DSM11767_CDS_2416 or Eggerthella_lenta_DSM11767_CDS_2415 or Eggerthella_lenta_DSM11767_CDS_366 or Eggerthella_lenta_DSM11767_CDS_1759_CDS or Eggerthella_lenta_DSM11767_CDS_366_CDS.
- ATP-energy + CoA + Fatty acid (iso-C16:0) <-> AMP + Fa6coa,Iso-C16:0 CoA Isohexadecanoyl-CoA + Diphosphate in the cytosol. Fatty-acid--CoA ligase (ISO16), encoded by Eggerthella_lenta_DSM11767_CDS_2416 or Eggerthella_lenta_DSM11767_CDS_2415 or Eggerthella_lenta_DSM11767_CDS_2416_CDS or Eggerthella_lenta_DSM11767_CDS_366 or Eggerthella_lenta_DSM11767_CDS_1759_CDS or Eggerthella_lenta_DSM11767_CDS_366_CDS or Eggerthella_lenta_DSM11767_CDS_1759 or Eggerthella_lenta_DSM11767_CDS_1458 or Eggerthella_lenta_DSM11767_CDS_2415_CDS or Eggerthella_lenta_DSM11767_CDS_1458_CDS.
- ATP-energy + CoA + Fatty acid (Iso-C17:0) <-> AMP + Fa11coa, Iso-C17:0 CoA Isoheptadecanoyl-CoA + Diphosphate in the cytosol. Fatty-acid--CoA ligase (ISO17), encoded by Eggerthella_lenta_DSM11767_CDS_1458 or Eggerthella_lenta_DSM11767_CDS_1759 or Eggerthella_lenta_DSM11767_CDS_1458_CDS or Eggerthella_lenta_DSM11767_CDS_2415_CDS or Eggerthella_lenta_DSM11767_CDS_2416_CDS or Eggerthella_lenta_DSM11767_CDS_2415 or Eggerthella_lenta_DSM11767_CDS_2416 or Eggerthella_lenta_DSM11767_CDS_1759_CDS or Eggerthella_lenta_DSM11767_CDS_366_CDS or Eggerthella_lenta_DSM11767_CDS_366.

Genes: Eggerthella_lenta_DSM11767_CDS_2416_CDS, Eggerthella_lenta_DSM11767_CDS_2416, Eggerthella_lenta_DSM11767_CDS_2415, Eggerthella_lenta_DSM11767_CDS_366, Eggerthella_lenta_DSM11767_CDS_1759_CDS, Eggerthella_lenta_DSM11767_CDS_366_CDS, Eggerthella_lenta_DSM11767_CDS_1458, Eggerthella_lenta_DSM11767_CDS_1759, Eggerthella_lenta_DSM11767_CDS_1458_CDS, Eggerthella_lenta_DSM11767_CDS_2415_CDS, Eggerthella_lenta_DSM11767_CDS_365_CDS, Eggerthella_lenta_DSM11767_CDS_365, Eggerthella_lenta_DSM11767_CDS_1133_CDS, Eggerthella_lenta_DSM11767_CDS_2613, Eggerthella_lenta_DSM11767_CDS_2613_CDS, Eggerthella_lenta_DSM11767_CDS_2288_CDS, Eggerthella_lenta_DSM11767_CDS_2288, Eggerthella_lenta_DSM11767_CDS_1133, Eggerthella_lenta_DSM11767_CDS_1750, Eggerthella_lenta_DSM11767_CDS_1750_CDS, Eggerthella_lenta_DSM11767_CDS_1134, Eggerthella_lenta_DSM11767_CDS_1134_CDS, Eggerthella_lenta_DSM11767_CDS_2447_CDS, Eggerthella_lenta_DSM11767_CDS_2417, Eggerthella_lenta_DSM11767_CDS_2447, Eggerthella_lenta_DSM11767_CDS_2417_CDS, Eggerthella_lenta_DSM11767_CDS_1758, Eggerthella_lenta_DSM11767_CDS_1758_CDS

Subsystem: Fatty acid synthesis